blankName (saracardoso/Metabolic_Models): Carnitine shuttle (endoplasmic reticular)
Organism: Homo sapiens
131 reactions and 7 genes.

1. MAR02780, EC 2.3.1.7
   CoA + O-acetylcarnitine -> acetyl-CoA + L-carnitine  (endoplasmic reticulum)
   Genes: CRAT
   Evidence: PMID 14598172, 2351134, 6361812, 8132483
   KEGG R02396; MetaNetX MNXR96926 Closed in the default model.

2. MAR02783
   L-carnitine [cytosol] + malonyl-carnitin [endoplasmic reticulum] <-> L-carnitine [endoplasmic reticulum] + malonyl-carnitin [cytosol]
   Genes: SLC25A20 or SLC25A29
   Evidence: PMID 14598172, 18406340, 6361812, 8132483, 1735445, 1988962, 2351134, 2355017, 7892212
   MetaNetX MNXR105420

3. MAR02785, EC 2.3.1.7
   CoA + malonyl-carnitin <-> L-carnitine + malonyl-CoA  (endoplasmic reticulum)
   Genes: CRAT
   Evidence: PMID 1735445, 1988962, 2355017, 6361812, 7892212
   KEGG R01923; MetaNetX MNXR105343, MNXR107232

4. MAR02794, EC 2.3.1.7
   (9E)-tetradecenoyl-CoA + L-carnitine -> CoA + tetradecenoylcarnitine(5)  (endoplasmic reticulum)
   Genes: CRAT Closed in the default model.

5. MAR02793
   L-carnitine [cytosol] + tetradecenoylcarnitine(5) [endoplasmic reticulum] -> L-carnitine [endoplasmic reticulum] + tetradecenoylcarnitine(5) [cytosol]
   Genes: SLC22A5 Closed in the default model.

6. MAR02796, EC 2.3.1.7
   (7Z)-tetradecenoyl-CoA + L-carnitine -> CoA + tetradecenoylcarnitine(7)  (endoplasmic reticulum)
   Genes: CRAT Closed in the default model.

7. MAR02795
   L-carnitine [cytosol] + tetradecenoylcarnitine(7) [endoplasmic reticulum] -> L-carnitine [endoplasmic reticulum] + tetradecenoylcarnitine(7) [cytosol]
   Genes: SLC22A5 Closed in the default model.

8. MAR02798, EC 2.3.1.7
   5-tetradecenoyl-CoA + L-carnitine -> CoA + tetradecenoylcarnitine(9)  (endoplasmic reticulum)
   Genes: CRAT Closed in the default model.

9. MAR02797
   L-carnitine [cytosol] + tetradecenoylcarnitine(9) [endoplasmic reticulum] -> L-carnitine [endoplasmic reticulum] + tetradecenoylcarnitine(9) [cytosol]
   Genes: SLC22A5 Closed in the default model.

10. MAR02806, EC 2.3.1.7
   7-hexadecenoyl-CoA + L-carnitine -> CoA + hexadecenoylcarnitine(9)  (endoplasmic reticulum)
   Genes: CRAT Closed in the default model.

11. MAR02805
   hexadecenoylcarnitine(9) [endoplasmic reticulum] + L-carnitine [cytosol] -> hexadecenoylcarnitine(9) [cytosol] + L-carnitine [endoplasmic reticulum]
   Genes: SLC22A5 Closed in the default model.

12. MAR02807
   L-carnitine [cytosol] + palmitoleoyl-carnitine [endoplasmic reticulum] <-> L-carnitine [endoplasmic reticulum] + palmitoleoyl-carnitine [cytosol]
   Genes: SLC22A5
   Evidence: PMID 14598172, 18406340, 6361812, 8132483, 1735445, 1988962, 2351134, 2355017, 7892212
   MetaNetX MNXR105418

13. MAR02809, EC 2.3.1.7
   CoA + palmitoleoyl-carnitine <-> L-carnitine + palmitoleoyl-CoA  (endoplasmic reticulum)
   Genes: CRAT
   Evidence: PMID 1735445, 1988962, 2355017, 6361812, 7892212
   KEGG R01923; MetaNetX MNXR107232, MNXR96387

14. MAR02814, EC 2.3.1.7
   (10Z)-heptadecenoyl-CoA + L-carnitine -> CoA + heptadecenoylcarnitine(7)  (endoplasmic reticulum)
   Genes: CRAT Closed in the default model.

15. MAR02813
   heptadecenoylcarnitine(7) [endoplasmic reticulum] + L-carnitine [cytosol] -> heptadecenoylcarnitine(7) [cytosol] + L-carnitine [endoplasmic reticulum]
   Genes: SLC22A5 Closed in the default model.

16. MAR02816, EC 2.3.1.7
   9-heptadecenoyl-CoA + L-carnitine -> CoA + heptadecenoylcarnitine(8)  (endoplasmic reticulum)
   Genes: CRAT Closed in the default model.

17. MAR02815
   heptadecenoylcarnitine(8) [endoplasmic reticulum] + L-carnitine [cytosol] -> heptadecenoylcarnitine(8) [cytosol] + L-carnitine [endoplasmic reticulum]
   Genes: SLC22A5 Closed in the default model.

18. MAR02822, EC 2.3.1.7
   (13Z)-octadecenoyl-CoA + L-carnitine -> CoA + octadecenoylcarnitine(5)  (endoplasmic reticulum)
   Genes: CRAT Closed in the default model.

19. MAR02821
   L-carnitine [cytosol] + octadecenoylcarnitine(5) [endoplasmic reticulum] -> L-carnitine [endoplasmic reticulum] + octadecenoylcarnitine(5) [cytosol]
   Genes: SLC22A5 Closed in the default model.

20. MAR02825
   L-carnitine [endoplasmic reticulum] + L-oleoylcarnitine [cytosol] -> L-carnitine [cytosol] + L-oleoylcarnitine [endoplasmic reticulum]
   Genes: SLC22A5
   Evidence: PMID 14598172, 18406340, 6361812, 8132483, 1735445, 1988962, 2351134, 2355017, 7892212 Closed in the default model.

21. MAR02778
   L-carnitine [cytosol] + O-acetylcarnitine [endoplasmic reticulum] -> L-carnitine [endoplasmic reticulum] + O-acetylcarnitine [cytosol]
   Genes: SLC22A5
   Evidence: PMID 14598172, 18406340, 6361812, 8132483, 1735445, 1988962, 2351134, 2355017, 7892212
   MetaNetX MNXR96898 Closed in the default model.

22. MAR02829
   (9E)-octadecenoylcarnitine [cytosol] + L-carnitine [endoplasmic reticulum] -> (9E)-octadecenoylcarnitine [endoplasmic reticulum] + L-carnitine [cytosol]
   Genes: SLC22A5 Closed in the default model.

23. MAR02830, EC 2.3.1.7
   (9E)-octadecenoylcarnitine + CoA -> (9E)-octadecenoyl-CoA + L-carnitine  (endoplasmic reticulum)
   Genes: CRAT Closed in the default model.

24. MAR02832, EC 2.3.1.7
   (7Z)-octadecenoyl-CoA + L-carnitine -> CoA + octadecenoylcarnitine(11)  (endoplasmic reticulum)
   Genes: CRAT Closed in the default model.

25. MAR02831
   L-carnitine [cytosol] + octadecenoylcarnitine(11) [endoplasmic reticulum] -> L-carnitine [endoplasmic reticulum] + octadecenoylcarnitine(11) [cytosol]
   Genes: SLC22A5 Closed in the default model.

26. MAR02833
   (6Z,9Z)-octadecadienoylcarnitine [cytosol] + L-carnitine [endoplasmic reticulum] -> (6Z,9Z)-octadecadienoylcarnitine [endoplasmic reticulum] + L-carnitine [cytosol]
   Genes: SLC22A5 Closed in the default model.

27. MAR02834, EC 2.3.1.7
   (6Z,9Z)-octadecadienoylcarnitine + CoA -> (6Z,9Z)-octadecadienoyl-CoA + L-carnitine  (endoplasmic reticulum)
   Genes: CRAT Closed in the default model.

28. MAR02840, EC 2.3.1.7
   (11Z)-eicosenoyl-CoA + L-carnitine -> CoA + eicosenoylcarnitine(9)  (endoplasmic reticulum)
   Genes: CRAT Closed in the default model.

29. MAR02839
   eicosenoylcarnitine(9) [endoplasmic reticulum] + L-carnitine [cytosol] -> eicosenoylcarnitine(9) [cytosol] + L-carnitine [endoplasmic reticulum]
   Genes: SLC22A5 Closed in the default model.

30. MAR02842, EC 2.3.1.7
   9-eicosenoyl-CoA + L-carnitine -> CoA + eicosenoylcarnitine(11)  (endoplasmic reticulum)
   Genes: CRAT Closed in the default model.

31. MAR02841
   eicosenoylcarnitine(11) [endoplasmic reticulum] + L-carnitine [cytosol] -> eicosenoylcarnitine(11) [cytosol] + L-carnitine [endoplasmic reticulum]
   Genes: SLC22A5 Closed in the default model.

32. MAR02844, EC 2.3.1.7
   (13Z)-eicosenoyl-CoA + L-carnitine -> CoA + eicosenoylcarnitine(7)  (endoplasmic reticulum)
   Genes: CRAT Closed in the default model.

33. MAR02843
   eicosenoylcarnitine(7) [endoplasmic reticulum] + L-carnitine [cytosol] -> eicosenoylcarnitine(7) [cytosol] + L-carnitine [endoplasmic reticulum]
   Genes: SLC22A5 Closed in the default model.

34. MAR02845
   (8Z,11Z)-eicosadienoylcarnitine [cytosol] + L-carnitine [endoplasmic reticulum] -> (8Z,11Z)-eicosadienoylcarnitine [endoplasmic reticulum] + L-carnitine [cytosol]
   Genes: SLC22A5 Closed in the default model.

35. MAR02787
   dodecanoylcarnitine [endoplasmic reticulum] + L-carnitine [cytosol] -> dodecanoylcarnitine [cytosol] + L-carnitine [endoplasmic reticulum]
   Genes: SLC22A5 Closed in the default model.

36. MAR02846, EC 2.3.1.7
   (8Z,11Z)-eicosadienoyl-CoA + L-carnitine -> (8Z,11Z)-eicosadienoylcarnitine + CoA  (endoplasmic reticulum)
   Genes: CRAT Closed in the default model.

37. MAR02847
   (5Z,8Z,11Z)-eicosatrienoylcarnitine [cytosol] + L-carnitine [endoplasmic reticulum] -> (5Z,8Z,11Z)-eicosatrienoylcarnitine [endoplasmic reticulum] + L-carnitine [cytosol]
   Genes: SLC22A5 Closed in the default model.

38. MAR02789
   L-carnitine [cytosol] + tridecanoylcarnitine [endoplasmic reticulum] -> L-carnitine [endoplasmic reticulum] + tridecanoylcarnitine [cytosol]
   Genes: SLC22A5 Closed in the default model.

39. MAR02848, EC 2.3.1.7
   (5Z,8Z,11Z)-eicosatrienoyl-CoA + L-carnitine -> (5Z,8Z,11Z)-eicosatrienoylcarnitine + CoA  (endoplasmic reticulum)
   Genes: CRAT Closed in the default model.

40. MAR02854, EC 2.3.1.7
   (13Z)-docosenoyl-CoA + L-carnitine -> CoA + docosenoylcarnitine  (endoplasmic reticulum)
   Genes: CRAT Closed in the default model.

41. MAR02853
   docosenoylcarnitine [endoplasmic reticulum] + L-carnitine [cytosol] -> docosenoylcarnitine [cytosol] + L-carnitine [endoplasmic reticulum]
   Genes: SLC22A5 Closed in the default model.

42. MAR02856, EC 2.3.1.7
   (11Z)-docosenoyl-CoA + L-carnitine -> CoA + docosenoylcarnitine(11)  (endoplasmic reticulum)
   Genes: CRAT Closed in the default model.

43. MAR02855
   docosenoylcarnitine(11) [endoplasmic reticulum] + L-carnitine [cytosol] -> docosenoylcarnitine(11) [cytosol] + L-carnitine [endoplasmic reticulum]
   Genes: SLC22A5 Closed in the default model.

44. MAR02861
   (6Z,9Z,12Z,15Z)-octadecatetraenoylcarnitine [cytosol] + L-carnitine [endoplasmic reticulum] <-> (6Z,9Z,12Z,15Z)-octadecatetraenoylcarnitine [endoplasmic reticulum] + L-carnitine [cytosol]
   Genes: SLC22A5

45. MAR02862, EC 2.3.1.7
   (6Z,9Z,12Z,15Z)-octadecatetraenoyl-CoA + L-carnitine <-> (6Z,9Z,12Z,15Z)-octadecatetraenoylcarnitine + CoA  (endoplasmic reticulum)
   Genes: CRAT

46. MAR02791
   L-carnitine [cytosol] + tetradecanoylcarnitine [endoplasmic reticulum] -> L-carnitine [endoplasmic reticulum] + tetradecanoylcarnitine [cytosol]
   Genes: SLC22A5 Closed in the default model.

47. MAR02863
   (8Z,11Z,14Z,17Z)-eicosatetraenoylcarnitine [cytosol] + L-carnitine [endoplasmic reticulum] -> (8Z,11Z,14Z,17Z)-eicosatetraenoylcarnitine [endoplasmic reticulum] + L-carnitine [cytosol]
   Genes: SLC22A5 Closed in the default model.

48. MAR02799
   L-carnitine [cytosol] + pentadecanoylcarnitine [endoplasmic reticulum] -> L-carnitine [endoplasmic reticulum] + pentadecanoylcarnitine [cytosol]
   Genes: SLC22A5 Closed in the default model.

49. MAR02864, EC 2.3.1.7
   (8Z,11Z,14Z,17Z)-eicosatetraenoyl-CoA + L-carnitine -> (8Z,11Z,14Z,17Z)-eicosatetraenoylcarnitine + CoA  (endoplasmic reticulum)
   Genes: CRAT Closed in the default model.

50. MAR02865
   (5Z,8Z,11Z,14Z,17Z)-eicosapentaenoylcarnitine [cytosol] + L-carnitine [endoplasmic reticulum] -> (5Z,8Z,11Z,14Z,17Z)-eicosapentaenoylcarnitine [endoplasmic reticulum] + L-carnitine [cytosol]
   Genes: SLC22A5 Closed in the default model.

51. MAR02801
   L-carnitine [cytosol] + L-palmitoylcarnitine [endoplasmic reticulum] -> L-carnitine [endoplasmic reticulum] + L-palmitoylcarnitine [cytosol]
   Genes: SLC22A5
   Evidence: PMID 14598172, 18406340, 6361812, 8132483, 1735445, 1988962, 2351134, 2355017, 7892212, 9399886
   MetaNetX MNXR105417 Closed in the default model.

52. MAR02866, EC 2.3.1.7
   (5Z,8Z,11Z,14Z,17Z)-eicosapentaenoyl-CoA + L-carnitine -> (5Z,8Z,11Z,14Z,17Z)-eicosapentaenoylcarnitine + CoA  (endoplasmic reticulum)
   Genes: CRAT Closed in the default model.

53. MAR02867
   (7Z,10Z,13Z,16Z,19Z)-docosapentaenoylcarnitine [cytosol] + L-carnitine [endoplasmic reticulum] <-> (7Z,10Z,13Z,16Z,19Z)-docosapentaenoylcarnitine [endoplasmic reticulum] + L-carnitine [cytosol]
   Genes: SLC22A5

54. MAR02868, EC 2.3.1.7
   (7Z,10Z,13Z,16Z,19Z)-docosapentaenoyl-CoA + L-carnitine <-> (7Z,10Z,13Z,16Z,19Z)-docosapentaenoylcarnitine + CoA  (endoplasmic reticulum)
   Genes: CRAT

55. MAR02811
   heptadecanoylcarnitine [endoplasmic reticulum] + L-carnitine [cytosol] -> heptadecanoylcarnitine [cytosol] + L-carnitine [endoplasmic reticulum]
   Genes: SLC22A5 Closed in the default model.

56. MAR02869
   docosahexaenoylcarnitine [endoplasmic reticulum] + L-carnitine [cytosol] <-> docosahexaenoylcarnitine [cytosol] + L-carnitine [endoplasmic reticulum]
   Genes: SLC22A5

57. MAR02870, EC 2.3.1.7
   (4Z,7Z,10Z,13Z,16Z,19Z)-docosahexaenoyl-CoA + L-carnitine <-> CoA + docosahexaenoylcarnitine  (endoplasmic reticulum)
   Genes: CRAT

58. MAR02871
   (11Z,14Z,17Z)-eicosatrienoylcarnitine [cytosol] + L-carnitine [endoplasmic reticulum] -> (11Z,14Z,17Z)-eicosatrienoylcarnitine [endoplasmic reticulum] + L-carnitine [cytosol]
   Genes: SLC22A5 Closed in the default model.

59. MAR02817
   L-carnitine [cytosol] + stearoylcarnitine [endoplasmic reticulum] -> L-carnitine [endoplasmic reticulum] + stearoylcarnitine [cytosol]
   Genes: SLC22A5 Closed in the default model.

60. MAR02872, EC 2.3.1.7
   (11Z,14Z,17Z)-eicosatrienoyl-CoA + L-carnitine -> (11Z,14Z,17Z)-eicosatrienoylcarnitine + CoA  (endoplasmic reticulum)
   Genes: CRAT Closed in the default model.

61. MAR02873
   13,16,19-docosatrienoylcarnitine [cytosol] + L-carnitine [endoplasmic reticulum] -> 13,16,19-docosatrienoylcarnitine [endoplasmic reticulum] + L-carnitine [cytosol]
   Genes: SLC22A5 Closed in the default model.

62. MAR02823
   L-carnitine [cytosol] + octadecenoylcarnitine(7) [endoplasmic reticulum] -> L-carnitine [endoplasmic reticulum] + octadecenoylcarnitine(7) [cytosol]
   Genes: SLC22A5 Closed in the default model.

63. MAR02874, EC 2.3.1.7
   13,16,19-docosatrienoyl-CoA + L-carnitine -> 13,16,19-docosatrienoylcarnitine + CoA  (endoplasmic reticulum)
   Genes: CRAT Closed in the default model.

64. MAR02875
   10,13,16,19-docosatetraenoylcarnitine [cytosol] + L-carnitine [endoplasmic reticulum] -> 10,13,16,19-docosatetraenoylcarnitine [endoplasmic reticulum] + L-carnitine [cytosol]
   Genes: SLC22A5 Closed in the default model.

65. MAR02835
   L-carnitine [cytosol] + nonadecanoylcarnitine [endoplasmic reticulum] -> L-carnitine [endoplasmic reticulum] + nonadecanoylcarnitine [cytosol]
   Genes: SLC22A5 Closed in the default model.

66. MAR02876, EC 2.3.1.7
   10,13,16,19-docosatetraenoyl-CoA + L-carnitine -> 10,13,16,19-docosatetraenoylcarnitine + CoA  (endoplasmic reticulum)
   Genes: CRAT Closed in the default model.

67. MAR02878
   12,15,18,21-tetracosatetraenoylcarnitine [cytosol] + L-carnitine [endoplasmic reticulum] <-> 12,15,18,21-tetracosatetraenoylcarnitine [endoplasmic reticulum] + L-carnitine [cytosol]
   Genes: SLC22A5

68. MAR02879, EC 2.3.1.7
   12,15,18,21-tetracosatetraenoyl-CoA + L-carnitine <-> 12,15,18,21-tetracosatetraenoylcarnitine + CoA  (endoplasmic reticulum)
   Genes: CRAT

69. MAR02837
   eicosanoylcarnitine [endoplasmic reticulum] + L-carnitine [cytosol] -> eicosanoylcarnitine [cytosol] + L-carnitine [endoplasmic reticulum]
   Genes: SLC22A5 Closed in the default model.

70. MAR02892
   arachidonyl-carnitine [endoplasmic reticulum] + L-carnitine [cytosol] <-> arachidonyl-carnitine [cytosol] + L-carnitine [endoplasmic reticulum]
   Genes: SLC22A5
   MetaNetX MNXR105421

71. MAR02894, EC 2.3.1.7
   arachidonyl-carnitine + CoA <-> arachidonyl-CoA + L-carnitine  (endoplasmic reticulum)
   Genes: CRAT
   KEGG R01923; MetaNetX MNXR107232, MNXR96400

72. MAR02896
   L-carnitine [cytosol] + ocosatetraenoylcarnitine [endoplasmic reticulum] <-> L-carnitine [endoplasmic reticulum] + ocosatetraenoylcarnitine [cytosol]
   Genes: SLC22A5

73. MAR02897, EC 2.3.1.7
   (7Z,10Z,13Z,16Z)-docosatetraenoyl-CoA + L-carnitine <-> CoA + ocosatetraenoylcarnitine  (endoplasmic reticulum)
   Genes: CRAT

74. MAR02898
   (4Z,7Z,10Z,13Z,16Z)-docosapentaenoylcarnitine [cytosol] + L-carnitine [endoplasmic reticulum] -> (4Z,7Z,10Z,13Z,16Z)-docosapentaenoylcarnitine [endoplasmic reticulum] + L-carnitine [cytosol]
   Genes: SLC22A5 Closed in the default model.

75. MAR02849
   heneicosanoylcarnitine [endoplasmic reticulum] + L-carnitine [cytosol] -> heneicosanoylcarnitine [cytosol] + L-carnitine [endoplasmic reticulum]
   Genes: SLC22A5 Closed in the default model.

76. MAR02899, EC 2.3.1.7
   (4Z,7Z,10Z,13Z,16Z)-docosapentaenoyl-CoA + L-carnitine -> (4Z,7Z,10Z,13Z,16Z)-docosapentaenoylcarnitine + CoA  (endoplasmic reticulum)
   Genes: CRAT Closed in the default model.

77. MAR02900
   eicosadienoylcarnitine [endoplasmic reticulum] + L-carnitine [cytosol] <-> eicosadienoylcarnitine [cytosol] + L-carnitine [endoplasmic reticulum]
   Genes: SLC22A5

78. MAR02901, EC 2.3.1.7
   (11Z,14Z)-eicosadienoyl-CoA + L-carnitine <-> CoA + eicosadienoylcarnitine  (endoplasmic reticulum)
   Genes: CRAT

79. MAR02902
   (13Z,16Z)-docosadienoylcarnitine [cytosol] + L-carnitine [endoplasmic reticulum] -> (13Z,16Z)-docosadienoylcarnitine [endoplasmic reticulum] + L-carnitine [cytosol]
   Genes: SLC22A5 Closed in the default model.

80. MAR02851
   docosanoylcarnitine [endoplasmic reticulum] + L-carnitine [cytosol] -> docosanoylcarnitine [cytosol] + L-carnitine [endoplasmic reticulum]
   Genes: SLC22A5 Closed in the default model.

81. MAR02903, EC 2.3.1.7
   (13Z,16Z)-docosadienoyl-CoA + L-carnitine -> (13Z,16Z)-docosadienoylcarnitine + CoA + H+  (endoplasmic reticulum)
   Genes: CRAT Closed in the default model.

82. MAR02904
   10,13,16-docosatrienoylcarnitine [cytosol] + L-carnitine [endoplasmic reticulum] <-> 10,13,16-docosatrienoylcarnitine [endoplasmic reticulum] + L-carnitine [cytosol]
   Genes: SLC22A5

83. MAR02905, EC 2.3.1.7
   10,13,16-docosatrienoyl-CoA + L-carnitine <-> 10,13,16-docosatrienoylcarnitine + CoA  (endoplasmic reticulum)
   Genes: CRAT

84. MAR02857
   L-carnitine [cytosol] + octadecatrienoylcarnitine [endoplasmic reticulum] -> L-carnitine [endoplasmic reticulum] + octadecatrienoylcarnitine [cytosol]
   Genes: SLC22A5 Closed in the default model.

85. MAR02913
   (15Z)-tetracosenoylcarnitine [cytosol] + L-carnitine [endoplasmic reticulum] <-> (15Z)-tetracosenoylcarnitine [endoplasmic reticulum] + L-carnitine [cytosol]
   Genes: SLC22A5

86. MAR02914, EC 2.3.1.7
   (15Z)-tetracosenoyl-CoA + L-carnitine <-> (15Z)-tetracosenoylcarnitine + CoA  (endoplasmic reticulum)
   Genes: CRAT

87. MAR02880
   L-carnitine [cytosol] + linoleic-carnitine [endoplasmic reticulum] -> L-carnitine [endoplasmic reticulum] + linoleic-carnitine [cytosol]
   Genes: SLC22A5
   MetaNetX MNXR105419 Closed in the default model.

88. MAR02922
   (9Z,12Z,15Z,18Z,21Z)-tetracosapentaenoylcarnitine [cytosol] + L-carnitine [endoplasmic reticulum] -> (9Z,12Z,15Z,18Z,21Z)-tetracosapentaenoylcarnitine [endoplasmic reticulum] + L-carnitine [cytosol]
   Genes: SLC22A5 Closed in the default model.

89. MAR02884
   gamma-linolenoylcarnitine [endoplasmic reticulum] + L-carnitine [cytosol] -> gamma-linolenoylcarnitine [cytosol] + L-carnitine [endoplasmic reticulum]
   Genes: SLC22A5 Closed in the default model.

90. MAR02923, EC 2.3.1.7
   (9Z,12Z,15Z,18Z,21Z)-tetracosapentaenoyl-CoA + L-carnitine -> (9Z,12Z,15Z,18Z,21Z)-tetracosapentaenoylcarnitine + CoA  (endoplasmic reticulum)
   Genes: CRAT Closed in the default model.

91. MAR02925
   (9Z,12Z,15Z,18Z)-tetracosatetraenoylcarnitine [cytosol] + L-carnitine [endoplasmic reticulum] -> (9Z,12Z,15Z,18Z)-tetracosatetraenoylcarnitine [endoplasmic reticulum] + L-carnitine [cytosol]
   Genes: SLC22A5 Closed in the default model.

92. MAR02888
   eicosatrienoylcarnitine [endoplasmic reticulum] + L-carnitine [cytosol] -> eicosatrienoylcarnitine [cytosol] + L-carnitine [endoplasmic reticulum]
   Genes: SLC22A5 Closed in the default model.

93. MAR02926, EC 2.3.1.7
   (9Z,12Z,15Z,18Z)-tetracosatetraenoyl-CoA + L-carnitine -> (9Z,12Z,15Z,18Z)-tetracosatetraenoylcarnitine + CoA  (endoplasmic reticulum)
   Genes: CRAT Closed in the default model.

94. MAR02928
   (6Z,9Z,12Z,15Z,18Z)-tetracosapentaenoylcarnitine [cytosol] + L-carnitine [endoplasmic reticulum] -> (6Z,9Z,12Z,15Z,18Z)-tetracosapentaenoylcarnitine [endoplasmic reticulum] + L-carnitine [cytosol]
   Genes: SLC22A5 Closed in the default model.

95. MAR02907
   L-carnitine [cytosol] + tricosanoylcarnitine [endoplasmic reticulum] -> L-carnitine [endoplasmic reticulum] + tricosanoylcarnitine [cytosol]
   Genes: SLC22A5 Closed in the default model.

96. MAR02929, EC 2.3.1.7
   (6Z,9Z,12Z,15Z,18Z)-tetracosapentaenoyl-CoA + L-carnitine -> (6Z,9Z,12Z,15Z,18Z)-tetracosapentaenoylcarnitine + CoA  (endoplasmic reticulum)
   Genes: CRAT Closed in the default model.

97. MAR02931
   (6Z,9Z,12Z,15Z,18Z,21Z)-tetracosahexaenoylcarnitine [cytosol] + L-carnitine [endoplasmic reticulum] -> (6Z,9Z,12Z,15Z,18Z,21Z)-tetracosahexaenoylcarnitine [endoplasmic reticulum] + L-carnitine [cytosol]
   Genes: SLC22A5 Closed in the default model.

98. MAR02910
   L-carnitine [cytosol] + tetracosanoylcarnitine [endoplasmic reticulum] -> L-carnitine [endoplasmic reticulum] + tetracosanoylcarnitine [cytosol]
   Genes: SLC22A5 Closed in the default model.

99. MAR02932, EC 2.3.1.7
   (6Z,9Z,12Z,15Z,18Z,21Z)-tetracosahexaenoyl-CoA + L-carnitine -> (6Z,9Z,12Z,15Z,18Z,21Z)-tetracosahexaenoylcarnitine + CoA  (endoplasmic reticulum)
   Genes: CRAT Closed in the default model.

100. MAR02909, EC 2.3.1.21
   CoA + tetracosanoylcarnitine -> L-carnitine + tetracosanoyl-CoA  (cytosol)
   Genes: CPT1A or CPT1C or CPT1B Closed in the default model.

101. MAR02912, EC 2.3.1.21
   (15Z)-tetracosenoyl-CoA + L-carnitine <-> (15Z)-tetracosenoylcarnitine + CoA  (cytosol)
   Genes: CPT1A or CPT1C or CPT1B

102. MAR02916
   hexacosanoylcarnitine [endoplasmic reticulum] + L-carnitine [cytosol] -> hexacosanoylcarnitine [cytosol] + L-carnitine [endoplasmic reticulum]
   Genes: SLC22A5 Closed in the default model.

103. MAR02915, EC 2.3.1.21
   CoA + hexacosanoylcarnitine -> hexacosanoyl-CoA + L-carnitine  (cytosol)
   Genes: CPT1A or CPT1C or CPT1B Closed in the default model.

104. MAR02919
   hexacosenoylcarnitine [endoplasmic reticulum] + L-carnitine [cytosol] -> hexacosenoylcarnitine [cytosol] + L-carnitine [endoplasmic reticulum]
   Genes: SLC22A5 Closed in the default model.

105. MAR02918, EC 2.3.1.21
   CoA + hexacosenoylcarnitine -> hexacosenoyl-CoA + L-carnitine  (cytosol)
   Genes: CPT1A or CPT1C or CPT1B Closed in the default model.

106. MAR02921, EC 2.3.1.21
   (9Z,12Z,15Z,18Z,21Z)-tetracosapentaenoyl-CoA + L-carnitine -> (9Z,12Z,15Z,18Z,21Z)-tetracosapentaenoylcarnitine + CoA  (cytosol)
   Genes: CPT1A or CPT1C or CPT1B Closed in the default model.

107. MAR02924, EC 2.3.1.21
   (9Z,12Z,15Z,18Z)-tetracosatetraenoyl-CoA + L-carnitine -> (9Z,12Z,15Z,18Z)-tetracosatetraenoylcarnitine + CoA  (cytosol)
   Genes: CPT1A or CPT1C or CPT1B Closed in the default model.

108. MAR02927, EC 2.3.1.21
   (6Z,9Z,12Z,15Z,18Z)-tetracosapentaenoyl-CoA + L-carnitine -> (6Z,9Z,12Z,15Z,18Z)-tetracosapentaenoylcarnitine + CoA  (cytosol)
   Genes: CPT1A or CPT1C or CPT1B Closed in the default model.

109. MAR02930, EC 2.3.1.21
   (6Z,9Z,12Z,15Z,18Z,21Z)-tetracosahexaenoyl-CoA + L-carnitine -> (6Z,9Z,12Z,15Z,18Z,21Z)-tetracosahexaenoylcarnitine + CoA  (cytosol)
   Genes: CPT1A or CPT1C or CPT1B Closed in the default model.

110. MAR02906, EC 2.3.1.21
   CoA + tricosanoylcarnitine -> L-carnitine + tricosanoyl-CoA  (cytosol)
   Genes: CPT1A or CPT1C or CPT1B Closed in the default model.

111. MAR02827, EC 2.3.1.7
   CoA + L-oleoylcarnitine -> L-carnitine + oleoyl-CoA  (endoplasmic reticulum)
   Genes: CRAT
   Evidence: PMID 1735445, 1988962, 2355017, 6361812, 7892212 Closed in the default model.

112. MAR02788, EC 2.3.1.7
   CoA + dodecanoylcarnitine -> lauroyl-CoA + L-carnitine  (endoplasmic reticulum)
   Genes: CRAT Closed in the default model.

113. MAR02790, EC 2.3.1.7
   CoA + tridecanoylcarnitine -> L-carnitine + tridecanoyl-CoA  (endoplasmic reticulum)
   Genes: CRAT Closed in the default model.

114. MAR02792, EC 2.3.1.7
   CoA + tetradecanoylcarnitine -> L-carnitine + myristoyl-CoA  (endoplasmic reticulum)
   Genes: CRAT Closed in the default model.

115. MAR02800, EC 2.3.1.7
   CoA + pentadecanoylcarnitine -> L-carnitine + pentadecanoyl-CoA  (endoplasmic reticulum)
   Genes: CRAT Closed in the default model.

116. MAR02803, EC 2.3.1.7
   CoA + L-palmitoylcarnitine -> L-carnitine + palmitoyl-CoA  (endoplasmic reticulum)
   Genes: CRAT
   Evidence: PMID 1735445, 1988962, 2355017, 6361812, 7892212, 7711730
   KEGG R01923; MetaNetX MNXR107232, MNXR96384 Closed in the default model.

117. MAR02812, EC 2.3.1.7
   CoA + heptadecanoylcarnitine -> heptadecanoyl-CoA + L-carnitine  (endoplasmic reticulum)
   Genes: CRAT Closed in the default model.

118. MAR02819, EC 2.3.1.7
   CoA + stearoylcarnitine -> L-carnitine + stearoyl-CoA  (endoplasmic reticulum)
   Genes: CRAT Closed in the default model.

119. MAR02824, EC 2.3.1.7
   CoA + octadecenoylcarnitine(7) -> cis-vaccenoyl-CoA + L-carnitine  (endoplasmic reticulum)
   Genes: CRAT Closed in the default model.

120. MAR02836, EC 2.3.1.7
   CoA + nonadecanoylcarnitine -> L-carnitine + nonadecanoyl-CoA  (endoplasmic reticulum)
   Genes: CRAT Closed in the default model.

121. MAR02838, EC 2.3.1.7
   CoA + eicosanoylcarnitine -> eicosanoyl-CoA + L-carnitine  (endoplasmic reticulum)
   Genes: CRAT Closed in the default model.

122. MAR02850, EC 2.3.1.7
   CoA + heneicosanoylcarnitine -> heneicosanoyl-CoA + L-carnitine  (endoplasmic reticulum)
   Genes: CRAT Closed in the default model.

123. MAR02852, EC 2.3.1.7
   CoA + docosanoylcarnitine -> docosanoyl-CoA + L-carnitine  (endoplasmic reticulum)
   Genes: CRAT Closed in the default model.

124. MAR02859, EC 2.3.1.7
   CoA + octadecatrienoylcarnitine -> L-carnitine + linolenoyl-CoA  (endoplasmic reticulum)
   Genes: CRAT Closed in the default model.

125. MAR02882, EC 2.3.1.7
   CoA + linoleic-carnitine -> L-carnitine + linoleoyl-CoA  (endoplasmic reticulum)
   Genes: CRAT
   KEGG R01923; MetaNetX MNXR101105, MNXR107232 Closed in the default model.

126. MAR02886, EC 2.3.1.7
   CoA + gamma-linolenoylcarnitine -> gamma-linolenoyl-CoA + L-carnitine  (endoplasmic reticulum)
   Genes: CRAT Closed in the default model.

127. MAR02890, EC 2.3.1.7
   CoA + eicosatrienoylcarnitine -> dihomo-gamma-linolenoyl-CoA + L-carnitine  (endoplasmic reticulum)
   Genes: CRAT Closed in the default model.

128. MAR02908, EC 2.3.1.7
   CoA + tricosanoylcarnitine -> L-carnitine + tricosanoyl-CoA  (endoplasmic reticulum)
   Genes: CRAT Closed in the default model.

129. MAR02911, EC 2.3.1.7
   CoA + tetracosanoylcarnitine -> L-carnitine + tetracosanoyl-CoA  (endoplasmic reticulum)
   Genes: CRAT Closed in the default model.

130. MAR02917, EC 2.3.1.7
   CoA + hexacosanoylcarnitine -> hexacosanoyl-CoA + L-carnitine  (endoplasmic reticulum)
   Genes: CRAT Closed in the default model.

131. MAR02920, EC 2.3.1.7
   CoA + hexacosenoylcarnitine -> hexacosenoyl-CoA + L-carnitine  (endoplasmic reticulum)
   Genes: CRAT Closed in the default model.

Genes: SLC22A5, CRAT, SLC25A20, SLC25A29, CPT1A, CPT1C, CPT1B